# De Novo Triacylglycerol Biosynthesis TG(22:0/22:5(4Z,7Z,10Z,13Z,16Z)/20:2(11Z,14Z)) (PW143858)

Organism: Mus musculus
Category: Metabolic
Propagated by homology from PW037209

## Summary
A triglyceride (TG, triacylglycerol, TAG, or triacylglyceride) is an ester derived from glycerol and three fatty acids. Triglycerides are the main constituents of body fat in humans and other animals, as well as vegetable fat. They are also present in the blood to enable the bidirectional transference of adipose fat and blood glucose from the liver, and are a major component of human skin oils. (Wikipedia) De novo biosynthesis of triglycerides is also known as the phosphatidic acid pathway, and it is mainly associated with the liver and adipose tissue. All membrane-localized enzymes are coloured dark green in the image. First, dihydroxyacetone phosphate (or glycerone phosphate) from glycolysis is used by the cytosolic enzyme glycerol-3-phosphate dehydrogenase [NAD(+)] to synthesize sn-glycerol 3-phosphate. Second, the mitochondrial outer membrane enzyme glycerol-3-phosphate acyltransferase esterifies an acyl-group to the sn-1 position of sn-glycerol 3-phosphate to form 1-acyl-sn-glycerol 3-phosphate (lysophosphatidic acid or LPA). The next three steps are localized to the endoplasmic reticulum membrane. The enzyme 1-acyl-sn-glycerol-3-phosphate acyltransferase converts LPA into phosphatidic acid (1,2-diacyl-sn-glycerol 3-phosphate) by esterifying an acyl-group to the sn-2 position of the glycerol backbone. Next, magnesium-dependent phosphatidate phosphatase catalyzes the conversion of phosphatidic acid into diacylglycerol. Last, the enzyme diacylglycerol O-acyltransferase synthesizes triacylglycerol from diacylglycerol and a fatty acyl-CoA.

## Reactions among these elements
1. Dihydroxyacetone phosphate + NADH => Glycerol 3-phosphate + NAD; enzyme: Glycerol-3-phosphate dehydrogenase [NAD(+)], cytoplasmic (Gpd1)
2. Docosanoyl-CoA + Glycerol 3-phosphate => Coenzyme A + LysoPA(22:0/0:0); enzyme: Glycerol-3-phosphate acyltransferase (Gpam)
3. LysoPA(22:0/0:0) + Osbondoyl-CoA => Coenzyme A + PA(22:0/22:5(4Z,7Z,10Z,13Z,16Z)); enzyme: 1-Acyl-sn-glycerol-3-phosphate acyltransferase (Agpat2)
4. PA(22:0/22:5(4Z,7Z,10Z,13Z,16Z)) + Water => DG(22:0/22:5(4Z,7Z,10Z,13Z,16Z)/0:0) + Phosphate; enzyme: Phosphatidate phosphatase (Lpin1)
5. DG(22:0/22:5(4Z,7Z,10Z,13Z,16Z)/0:0) + Eicosadienoyl-CoA => TG(22:0/22:5(4Z,7Z,10Z,13Z,16Z)/20:2(11Z,14Z)) + Coenzyme A; enzyme: Diacylglycerol O-acyltransferase

## Proteins
Glycerol-3-phosphate dehydrogenase [NAD(+)], cytoplasmic (Gpd1, P13707); Glycerol-3-phosphate dehydrogenase [NAD(+)], cytoplasmic (Gpd1, Q5DTS5); Glycerol-3-phosphate acyltransferase; 1-acyl-sn-glycerol-3-phosphate acyltransferase

## Genes in the diagram
Gpam, Agpat1, Lpin1, Dgat1

## Metabolites
Coenzyme A; DG(22:0/22:5(4Z,7Z,10Z,13Z,16Z)/0:0); Dihydroxyacetone phosphate; Docosanoyl-CoA; Eicosadienoyl-CoA; Glycerol 3-phosphate; Hydrogen Ion; LysoPA(22:0/0:0); NAD; NADH; Osbondoyl-CoA; PA(22:0/22:5(4Z,7Z,10Z,13Z,16Z)); Phosphate; TG(22:0/22:5(4Z,7Z,10Z,13Z,16Z)/20:2(11Z,14Z)); Water